ecHuman-isozyme (HanhanXioyoge/ECOMAP): Reactions with no subsystem (part 89 of 103)
Organism: Homo sapiens
23914 reactions and 2328 genes.

20401. MAR08571_EXP_3, EC 3.2.1.1
   2 H2O + maltononaose → 2 glucose + maltoheptaose  (extracellular)
   Genes: AMY1C

20402. MAR08571_EXP_4, EC 3.2.1.1
   2 H2O + maltononaose → 2 glucose + maltoheptaose  (extracellular)
   Genes: AMY1A

20403. MAR08571_EXP_5, EC 3.2.1.1
   2 H2O + maltononaose → 2 glucose + maltoheptaose  (extracellular)
   Genes: AMY2B

20404. MAR08571_EXP_6, EC 3.2.1.1
   2 H2O + maltononaose → 2 glucose + maltoheptaose  (extracellular)
   Genes: AMY2A

20405. MAR08569_EXP_2, EC 3.2.1.1
   H2O + maltodecaose → glucose + maltononaose  (extracellular)
   Genes: AMY1B

20406. MAR08569_EXP_3, EC 3.2.1.1
   H2O + maltodecaose → glucose + maltononaose  (extracellular)
   Genes: AMY1C

20407. MAR08569_EXP_4, EC 3.2.1.1
   H2O + maltodecaose → glucose + maltononaose  (extracellular)
   Genes: AMY1A

20408. MAR08569_EXP_5, EC 3.2.1.1
   H2O + maltodecaose → glucose + maltononaose  (extracellular)
   Genes: AMY2B

20409. MAR08569_EXP_6, EC 3.2.1.1
   H2O + maltodecaose → glucose + maltononaose  (extracellular)
   Genes: AMY2A

20410. 1,4-alpha-D-Glucan glucohydrolase, EC 3.2.1.3
   8 H2O + starch structure 1 → 8 glucose + starch structure 2  (extracellular)
   Genes: MGAM

20411. MAR08584, EC 3.2.1.10
   H2O + starch structure 2 → glucose + maltose  (extracellular)
   Genes: SI

20412. MAR08592, EC 3.2.1.20
   H2O + maltotriose → glucose + maltose  (lysosome)
   Genes: GAA

20413. maltose glucohydrolase, EC 3.2.1.20
   H2O + maltose → 2 glucose  (lysosome)
   Genes: GAA

20414. MAR08596_EXP_1, EC 1.14.13.80
   H+ + limonene + NADPH + O2 → (-)-trans-carveol + H2O + NADP+  (cytosol)
   Genes: CYP2C9

20415. MAR08596_EXP_2, EC 1.14.13.80
   H+ + limonene + NADPH + O2 → (-)-trans-carveol + H2O + NADP+  (cytosol)
   Genes: CYP2C19

20416. MAR08598_EXP_1
   H+ + limonene + NADPH + O2 → H2O + NADP+ + perillyl alcohol  (cytosol)
   Genes: CYP2C9

20417. MAR08598_EXP_2
   H+ + limonene + NADPH + O2 → H2O + NADP+ + perillyl alcohol  (cytosol)
   Genes: CYP2C19

20418. MAR08601_EXP_1
   (+)-alpha-pinene + H+ + NADPH + O2 → alpha-pinene-oxide + H2O + NADP+  (cytosol)
   Genes: CYP2C9

20419. MAR08601_EXP_2
   (+)-alpha-pinene + H+ + NADPH + O2 → alpha-pinene-oxide + H2O + NADP+  (cytosol)
   Genes: CYP2C19

20420. D-Proline:oxygen oxidoreductase, EC 1.4.3.3
   D-proline + O2 → 1-pyrroline-2-carboxylate + H+ + H2O2  (cytosol)
   Genes: DAO

20421. MAR08613
   2 aquacob(III)alamin + NADH → 2 cob(II)alamin + H+ + 2 H2O + NAD+  (cytosol)

20422. Methionine Synthase, EC 2.1.1.13
   cob(II)alamin + SAM → SAH + Methylcobalamin  (cytosol)

20423. N-Acetyl-L-aspartate amidohydrolase, EC 3.5.1.15
   H2O + N-acetyl-L-aspartate → acetate + aspartate  (cytosol)
   Genes: ASPA

20424. N-Acetyl-L-aspartate amidohydrolase, EC 3.5.1.15
   H2O + N-acetyl-L-aspartate → acetate + aspartate  (cytosol)
   Genes: ACY3

20425. Cytosine aminohydrolase
   cytosine + H2O → NH3 + uracil  (cytosol)

20426. cocaine benzoylhydrolase, EC 3.1.1.1, 3.1.1.84, 3.1.1.56
   cocaine + H2O → benzoate + ecgonine-methyl ester + H+  (cytosol)
   Genes: CES5A

20427. cocaine benzoylhydrolase, EC 3.1.1.1, 3.1.1.84, 3.1.1.56
   cocaine + H2O → benzoate + ecgonine-methyl ester + H+  (cytosol)
   Genes: CES3

20428. cocaine benzoylhydrolase, EC 3.1.1.1, 3.1.1.84, 3.1.1.56
   cocaine + H2O → benzoate + ecgonine-methyl ester + H+  (cytosol)
   Genes: CES2

20429. cocaine benzoylhydrolase, EC 3.1.1.1, 3.1.1.84, 3.1.1.56
   cocaine + H2O → benzoate + ecgonine-methyl ester + H+  (cytosol)
   Genes: CES1

20430. cocaine benzoylhydrolase, EC 3.1.1.84
   cocaine + H2O → benzoate + ecgonine-methyl ester + H+  (endoplasmic reticulum)
   Genes: CES2

20431. MAR08648, EC 3.1.1.3
   ecgonine-methyl ester + H2O → ecgonine + H+ + methanol  (endoplasmic reticulum)
   Genes: AADAC

20432. Ecgonine Isomerase, Endoplasmatic Reticulum
   ecgonine → Pseudoecgonine  (endoplasmic reticulum)

20433. Ecgonine Isomerase, Endoplasmatic Reticulum (reversible)
   Pseudoecgonine → ecgonine  (endoplasmic reticulum)

20434. Pseudoecgonine Coenzyme A Transferase, Endoplasmatic Reticulum
   ATP + CoA + H+ + Pseudoecgonine → AMP + PPi + Pseudoecgonyl Coenzyme A  (endoplasmic reticulum)

20435. UDP-D-glucuronate carboxy-lyase (UDP-D-xylose-forming), EC 4.1.1.35
   H+ + UDP-glucuronate → CO2 + UDP-xylose  (Golgi apparatus)
   Genes: UXS1

20436. D-Arginine:oxygen oxidoreductase (deaminating), EC 1.4.3.3
   D-arginine + FAD + H2O → 5-guanidino-2-oxopentanoate + FADH2 + H+ + NH3  (peroxisome)
   Genes: DAO

20437. D-Ornithine:oxygen oxidoreductase (deaminating), EC 1.4.3.3
   D-ornithine + FAD + H2O → 5-amino-2-oxopentanoic acid + FADH2 + H+ + NH3  (peroxisome)
   Genes: DAO

20438. beta-carotene:oxygen 15,15'-oxidoreductase (bond-cleaving), EC 3.1.6.14
   beta-carotene + O2 → 2 retinal  (cytosol)
   Genes: BCO1

20439. ATP:D-ribulose 5-phosphotransferase
   ATP + D-ribulose → ADP + H+ + ribulose-5-phosphate  (cytosol)
   Genes: RBKS

20440. MAR08752_EXP_1, EC 1.11.1.7, 1.11.1.8, 1.11.2.2
   H2O2 + methanol → formaldehyde + 2 H2O  (lysosome)
   Genes: MPO

20441. MAR08752_EXP_2, EC 1.11.1.7, 1.11.1.8, 1.11.2.2
   H2O2 + methanol → formaldehyde + 2 H2O  (lysosome)
   Genes: TPO

20442. MAR08752_EXP_3, EC 1.11.1.7, 1.11.1.8, 1.11.2.2
   H2O2 + methanol → formaldehyde + 2 H2O  (lysosome)
   Genes: PRDX6

20443. MAR08752_EXP_4, EC 1.11.1.7, 1.11.1.8, 1.11.2.2
   H2O2 + methanol → formaldehyde + 2 H2O  (lysosome)
   Genes: EPX

20444. MAR08752_EXP_5, EC 1.11.1.7, 1.11.1.8, 1.11.2.2
   H2O2 + methanol → formaldehyde + 2 H2O  (lysosome)
   Genes: LPO

20445. Hypoxanthine:oxygen oxidoreductase, EC 1.17.3.2
   FAD + H2O + hypoxanthine → FADH2 + xanthine  (peroxisome)
   Genes: XDH

20446. xanthine:NAD+ oxidoreductase, EC 1.17.1.4
   H2O + NAD+ + xanthine → H+ + NADH + urate  (peroxisome)
   Genes: XDH

20447. Xanthine:oxygen oxidoreductase, EC 1.17.3.2
   FAD + H2O + xanthine → FADH2 + urate  (peroxisome)
   Genes: XDH

20448. MAR08757
   ethanol + H+ + NADPH + O2 → acetaldehyde + 2 H2O + NADP+  (cytosol)
   Genes: CYP2E1

20449. ATP:D-tagatose 6-phosphotransferase, EC 2.7.1.3
   ATP + D-tagatose → ADP + D-tagatose-6-phosphate + H+  (cytosol)
   Genes: KHK

20450. MAR08764, EC 3.2.1.108
   H2O + lactose → galactose + glucose  (lysosome)
   Genes: LCT

20451. hydroxypyruvate carboxy-lyase (glycolaldehyde-forming)
   H+ + hydroxypyruvate → CO2 + glycolaldehyde  (mitochondria)

20452. glycolaldehyde:NAD+ oxidoreductase, EC 1.2.1.3
   glycolaldehyde + H2O + NAD+ → glycolate + 2 H+ + NADH  (mitochondria)
   Genes: ALDH3A2

20453. glycolaldehyde:NAD+ oxidoreductase, EC 1.2.1.3
   glycolaldehyde + H2O + NAD+ → glycolate + 2 H+ + NADH  (mitochondria)
   Genes: ALDH2

20454. glycolaldehyde:NAD+ oxidoreductase, EC 1.2.1.3
   glycolaldehyde + H2O + NAD+ → glycolate + 2 H+ + NADH  (mitochondria)
   Genes: ALDH1B1

20455. glycolaldehyde:NAD+ oxidoreductase, EC 1.2.1.3
   glycolaldehyde + H2O + NAD+ → glycolate + 2 H+ + NADH  (mitochondria)
   Genes: ALDH9A1

20456. glycolaldehyde:NAD+ oxidoreductase, EC 1.2.1.3
   glycolaldehyde + H2O + NAD+ → glycolate + 2 H+ + NADH  (mitochondria)
   Genes: ALDH7A1

20457. Imidazole acetaldehyde:NAD+ oxidoreductase, EC 1.2.1.4, 1.2.1.5
   H2O + imidazole-4-acetaldehyde + NAD+ → 2 H+ + imidazole-4-acetate + NADH  (mitochondria)
   Genes: ALDH2

20458. Imidazole acetaldehyde:NAD+ oxidoreductase, EC 1.2.1.4, 1.2.1.5
   H2O + imidazole-4-acetaldehyde + NAD+ → 2 H+ + imidazole-4-acetate + NADH  (mitochondria)
   Genes: ALDH1B1

20459. Imidazole acetaldehyde:NAD+ oxidoreductase, EC 1.2.1.4, 1.2.1.5
   H2O + imidazole-4-acetaldehyde + NAD+ → 2 H+ + imidazole-4-acetate + NADH  (mitochondria)
   Genes: ALDH7A1

20460. NADP+:nicotinate ADP-ribosyltransferase, EC 3.2.2.5
   H2O + NADP+ → ADP-ribose-2-phosphate + H+ + nicotinamide  (extracellular)
   Genes: CD38

20461. NADP+:nicotinate ADP-ribosyltransferase, EC 3.2.2.5
   H2O + NADP+ → ADP-ribose-2-phosphate + H+ + nicotinamide  (extracellular)
   Genes: BST1

20462. MAR08790, EC 2.7.7.1
   ATP + H+ + nicotinamide D-ribonucleotide → NAD+ + PPi  (nucleus)
   Genes: NMNAT1

20463. ATP:1D-myo-inositol-1,3,4,6-tetrakisphosphate 5-phosphotransferase, EC 2.7.1.151
   1D-myo-inositol-1,3,4,6-tetrakisphosphate + ATP → 1D-myo-inositol-1,3,4,5,6-pentakisphosphate + ADP + H+  (nucleus)
   Genes: IPMK

20464. MAR08836_EXP_1, EC 2.7.4.21
   1D-myo-inositol-bisdiphosphate-tetrakisphosphate + 2 H2O → 1D-myo-inositol-1,3,4,5,6-pentakisphosphate + H+ + Pi + PPi  (nucleus)
   Genes: IP6K2

20465. MAR08836_EXP_2, EC 2.7.4.21
   1D-myo-inositol-bisdiphosphate-tetrakisphosphate + 2 H2O → 1D-myo-inositol-1,3,4,5,6-pentakisphosphate + H+ + Pi + PPi  (nucleus)
   Genes: PPIP5K2

20466. MAR08836_EXP_3, EC 2.7.4.21
   1D-myo-inositol-bisdiphosphate-tetrakisphosphate + 2 H2O → 1D-myo-inositol-1,3,4,5,6-pentakisphosphate + H+ + Pi + PPi  (nucleus)
   Genes: IP6K3

20467. MAR08836_EXP_4, EC 2.7.4.21
   1D-myo-inositol-bisdiphosphate-tetrakisphosphate + 2 H2O → 1D-myo-inositol-1,3,4,5,6-pentakisphosphate + H+ + Pi + PPi  (nucleus)
   Genes: PPIP5K1

20468. MAR08836_EXP_5, EC 2.7.4.21
   1D-myo-inositol-bisdiphosphate-tetrakisphosphate + 2 H2O → 1D-myo-inositol-1,3,4,5,6-pentakisphosphate + H+ + Pi + PPi  (nucleus)
   Genes: IP6K1

20469. FAD Diphosphatase
   FAD + H2O → AMP + FMN + 2 H+  (extracellular)
   Genes: ENPP1

20470. Acid Phosphatase (FMN), Extracellular
   FMN + H2O → Pi + riboflavin  (extracellular)
   Genes: ALPI

20471. Lysosomal Acid Phosphorylase (CoA)
   CoA + H2O → dephospho-CoA + Pi  (extracellular)

20472. Pyrophasphatase (Dephospho Coenzyme A, Extracellular)
   dephospho-CoA + H2O → AMP + 2 H+ + phosphopantetheine  (extracellular)

20473. Phosphatase, Extracellular
   H2O + phosphopantetheine → pantetheine + Pi  (extracellular)

20474. (R)-Pantetheine Amidohydrolase
   H2O + pantetheine → cysteamine + pantothenate  (extracellular)

20475. Cysteamine:Oxygen Oxidoreductase, Extracellular
   cysteamine + O2 → H+ + hypotaurine  (extracellular)

20476. Hypotaurine Oxidase, Extracellular
   2 hypotaurine + O2 → 2 taurine  (extracellular)

20477. Pantothenate Sodium Symporter Ii
   ATP [cytosol] + H2O [cytosol] + Na+ [extracellular] + pantothenate [extracellular] → ADP [cytosol] + H+ [cytosol] + Na+ [cytosol] + pantothenate [cytosol] + Pi [cytosol]
   Genes: SLC5A6

20478. MAR08930
   ATP [cytosol] + H2O [cytosol] + 2 Na+ [extracellular] + pantothenate [extracellular] → ADP [cytosol] + H+ [cytosol] + 2 Na+ [cytosol] + pantothenate [cytosol] + Pi [cytosol]
   Genes: SLC5A6

20479. MAR09022
   TAG-extraction → 0.5 TAG-chylomicron pool + 0.5 TAG-VLDL pool  (extracellular)

20480. Dextrin 6-alpha-D-glucanohydrolase, EC 3.2.1.3, 3.2.1.10
   dextrin + H2O → dextrin(n-1) + glucose  (cytosol)
   Genes: SI

20481. Dextrin 6-alpha-D-glucanohydrolase, EC 3.2.1.3, 3.2.1.10
   dextrin + H2O → dextrin(n-1) + glucose  (cytosol)
   Genes: KANSL3

20482. Dextrin 6-alpha-D-glucanohydrolase, EC 3.2.1.3, 3.2.1.10
   dextrin + H2O → dextrin(n-1) + glucose  (cytosol)
   Genes: SETD5

20483. Dextrin 6-alpha-D-glucanohydrolase, EC 3.2.1.3, 3.2.1.10
   dextrin + H2O → dextrin(n-1) + glucose  (cytosol)
   Genes: EIF4EBP3

20484. Dextrin 6-alpha-D-glucanohydrolase, EC 3.2.1.3, 3.2.1.10
   dextrin + H2O → dextrin(n-1) + glucose  (cytosol)
   Genes: MGAM

20485. Isomaltose 6-alpha-D-glucanohydrolase, EC 3.2.1.10
   H2O + isomaltose → 2 glucose  (extracellular)
   Genes: SI

20486. MAR09468, EC 3.4.24.16
   H2O + neurotensin → neurotensin 1-10 + neurotensin 11-13  (cytosol)
   Genes: NLN

20487. MAR09469, EC 3.4.24.15
   dynorphin A-(1-8) + H2O → dynorphin A-(1-5) + dynorphin A-(6-8)  (cytosol)
   Genes: THOP1

20488. Thimet Oligopeptidase (reversible), EC 3.4.24.15
   dynorphin A-(1-5) + Dynorphin B (10-13) + Dynorphin B (6-9) → 2 H2O + Dynorphin B  (cytosol)

20489. Thimet Oligopeptidase, EC 3.4.24.15
   2 H2O + Dynorphin B → dynorphin A-(1-5) + Dynorphin B (10-13) + Dynorphin B (6-9)  (cytosol)

20490. 2',3'-Cyclic UMP 3'-nucleotidohydrolase, EC 3.1.4.37
   2,3-cyclic-UMP + H2O → 3-UMP + H+  (cytosol)
   Genes: CNP

20491. MAR09472, EC 3.4.14.9
   H2O + neuromedin B → neuromedin B(1-3) + neuromedin B(4-10)  (cytosol)
   Genes: TPP1

20492. MAR09473_EXP_1, EC 3.4.17.1, 3.4.17.5
   H2O + neuromedin N → leucine + neuromedin N(1-4)  (cytosol)
   Genes: CPA1

20493. MAR09473_EXP_2, EC 3.4.17.1, 3.4.17.5
   H2O + neuromedin N → leucine + neuromedin N(1-4)  (cytosol)
   Genes: CPA2

20494. MAR09473_EXP_3, EC 3.4.17.1, 3.4.17.5
   H2O + neuromedin N → leucine + neuromedin N(1-4)  (cytosol)
   Genes: CPA5

20495. MAR09473_EXP_4, EC 3.4.17.1, 3.4.17.5
   H2O + neuromedin N → leucine + neuromedin N(1-4)  (cytosol)
   Genes: CPA3

20496. MAR09473_EXP_5, EC 3.4.17.1, 3.4.17.5
   H2O + neuromedin N → leucine + neuromedin N(1-4)  (cytosol)
   Genes: CPA6

20497. MAR09474_EXP_1, EC 2.1.1.6
   hippurate + SAM → H+ + O-methylhippurate + SAH  (cytosol)
   Genes: COMT

20498. MAR09474_EXP_2, EC 2.1.1.6
   hippurate + SAM → H+ + O-methylhippurate + SAH  (cytosol)
   Genes: LRRC51

20499. MAR09475_EXP_1, EC 3.4.21.35
   2 H2O + somatostatin → alanine + glycine + somatostatin fragment 3-14  (cytosol)
   Genes: KLK1

20500. MAR09475_EXP_2, EC 3.4.21.35
   2 H2O + somatostatin → alanine + glycine + somatostatin fragment 3-14  (cytosol)
   Genes: KLK2

20501. MAR09476, EC 3.4.19.6
   H2O + TRH → 5-oxoproline + histidyl-prolinamide  (cytosol)
   Genes: TRHDE

20502. MAR09477, EC 3.4.15.1
   H2O + N-acetyl-seryl-aspartyl-lysyl-proline → lysyl-proline + N-acetyl-seryl-aspartate  (cytosol)
   Genes: ACE

20503. MAR09478, EC 3.4.15.-
   beta-casomorphin + H2O → beta-casomorphin (1-6) + isoleucine  (cytosol)
   Genes: ACE2

20504. MAR09479, EC 3.4.15.-
   H2O + neocasomorphin → isoleucine + neocasomorphin (1-5)  (cytosol)
   Genes: ACE2

20505. MAR09480, EC 3.4.15.-
   apelin-13 + H2O → apelin-(1-12) + phenylalanine  (cytosol)
   Genes: ACE2

20506. MAR09481, EC 3.4.21.39
   2 H2O + kinetensin → kinetensin 1-7 + leucine + phenylalanine  (cytosol)
   Genes: CMA1

20507. MAR09482_EXP_1, EC 3.4.17.1, 3.4.17.5
   H2O + kinetensin → kinetensin 1-8 + leucine  (cytosol)
   Genes: CPA1

20508. MAR09482_EXP_2, EC 3.4.17.1, 3.4.17.5
   H2O + kinetensin → kinetensin 1-8 + leucine  (cytosol)
   Genes: CPA2

20509. MAR09482_EXP_3, EC 3.4.17.1, 3.4.17.5
   H2O + kinetensin → kinetensin 1-8 + leucine  (cytosol)
   Genes: CPA5

20510. MAR09482_EXP_4, EC 3.4.17.1, 3.4.17.5
   H2O + kinetensin → kinetensin 1-8 + leucine  (cytosol)
   Genes: CPA3

20511. MAR09482_EXP_5, EC 3.4.17.1, 3.4.17.5
   H2O + kinetensin → kinetensin 1-8 + leucine  (cytosol)
   Genes: CPA6

20512. P1,P4-bis(5'-guanosyl)-tetraphosphate guanylylhydrolase, EC 3.6.1.17
   H2O + P1,P4-bis(5-guanosyl)-tetraphosphate → GMP + GTP + 2 H+  (cytosol)
   Genes: NUDT2

20513. [1,4-(N-Acetyl-beta-D-glucosaminyl)]n glycanohydrolase, EC 3.2.1.14
   chitin + H2O → chitin(n-1) + N-acetylglucosamine  (cytosol)
   Genes: MANSC1

20514. [1,4-(N-Acetyl-beta-D-glucosaminyl)]n glycanohydrolase, EC 3.2.1.14
   chitin + H2O → chitin(n-1) + N-acetylglucosamine  (cytosol)
   Genes: CHI3L1

20515. [1,4-(N-Acetyl-beta-D-glucosaminyl)]n glycanohydrolase, EC 3.2.1.14
   chitin + H2O → chitin(n-1) + N-acetylglucosamine  (cytosol)
   Genes: CHIT1

20516. [1,4-(N-Acetyl-beta-D-glucosaminyl)]n glycanohydrolase, EC 3.2.1.14
   chitin + H2O → chitin(n-1) + N-acetylglucosamine  (cytosol)
   Genes: CHIA

20517. Ubiquitin-C-terminal-thiolester hydrolase, EC 3.1.2.15
   H2O + ubiquitin C terminal thiolester → H+ + thiol + ubiquitin  (cytosol)
   Genes: USP2

20518. MAR09491_EXP_120, EC 6.3.2.19
   [protein]-L-lysine + ATP + ubiquitin → [protein]-N-ubiquityllysine + AMP + PPi  (cytosol)
   Genes: RCHY1

20519. MAR09491_EXP_121, EC 6.3.2.19
   [protein]-L-lysine + ATP + ubiquitin → [protein]-N-ubiquityllysine + AMP + PPi  (cytosol)
   Genes: RNF123

20520. MAR09491_EXP_122, EC 6.3.2.19
   [protein]-L-lysine + ATP + ubiquitin → [protein]-N-ubiquityllysine + AMP + PPi  (cytosol)
   Genes: RNF180

20521. MAR09491_EXP_123, EC 6.3.2.19
   [protein]-L-lysine + ATP + ubiquitin → [protein]-N-ubiquityllysine + AMP + PPi  (cytosol)
   Genes: HECTD2

20522. MAR09491_EXP_124, EC 6.3.2.19
   [protein]-L-lysine + ATP + ubiquitin → [protein]-N-ubiquityllysine + AMP + PPi  (cytosol)
   Genes: MARCHF8

20523. MAR09491_EXP_125, EC 6.3.2.19
   [protein]-L-lysine + ATP + ubiquitin → [protein]-N-ubiquityllysine + AMP + PPi  (cytosol)
   Genes: RAG1

20524. MAR09491_EXP_126, EC 6.3.2.19
   [protein]-L-lysine + ATP + ubiquitin → [protein]-N-ubiquityllysine + AMP + PPi  (cytosol)
   Genes: RNF187

20525. MAR09491_EXP_127, EC 6.3.2.19
   [protein]-L-lysine + ATP + ubiquitin → [protein]-N-ubiquityllysine + AMP + PPi  (cytosol)
   Genes: RFWD3

20526. MAR09491_EXP_128, EC 6.3.2.19
   [protein]-L-lysine + ATP + ubiquitin → [protein]-N-ubiquityllysine + AMP + PPi  (cytosol)
   Genes: UBE2E3

20527. MAR09491_EXP_129, EC 6.3.2.19
   [protein]-L-lysine + ATP + ubiquitin → [protein]-N-ubiquityllysine + AMP + PPi  (cytosol)
   Genes: UBE2E1

20528. MAR09491_EXP_13, EC 6.3.2.19
   [protein]-L-lysine + ATP + ubiquitin → [protein]-N-ubiquityllysine + AMP + PPi  (cytosol)
   Genes: RNF19A

20529. MAR09491_EXP_130, EC 6.3.2.19
   [protein]-L-lysine + ATP + ubiquitin → [protein]-N-ubiquityllysine + AMP + PPi  (cytosol)
   Genes: RNF139

20530. MAR09491_EXP_131, EC 6.3.2.19
   [protein]-L-lysine + ATP + ubiquitin → [protein]-N-ubiquityllysine + AMP + PPi  (cytosol)
   Genes: SH3RF3

20531. MAR09491_EXP_132, EC 6.3.2.19
   [protein]-L-lysine + ATP + ubiquitin → [protein]-N-ubiquityllysine + AMP + PPi  (cytosol)
   Genes: MARCHF10

20532. MAR09491_EXP_133, EC 6.3.2.19
   [protein]-L-lysine + ATP + ubiquitin → [protein]-N-ubiquityllysine + AMP + PPi  (cytosol)
   Genes: MARCHF3

20533. MAR09491_EXP_134, EC 6.3.2.19
   [protein]-L-lysine + ATP + ubiquitin → [protein]-N-ubiquityllysine + AMP + PPi  (cytosol)
   Genes: UBE2C

20534. MAR09491_EXP_135, EC 6.3.2.19
   [protein]-L-lysine + ATP + ubiquitin → [protein]-N-ubiquityllysine + AMP + PPi  (cytosol)
   Genes: CBLL2

20535. MAR09491_EXP_136, EC 6.3.2.19
   [protein]-L-lysine + ATP + ubiquitin → [protein]-N-ubiquityllysine + AMP + PPi  (cytosol)
   Genes: UBE2O

20536. MAR09491_EXP_137, EC 6.3.2.19
   [protein]-L-lysine + ATP + ubiquitin → [protein]-N-ubiquityllysine + AMP + PPi  (cytosol)
   Genes: RNF152

20537. MAR09491_EXP_138, EC 6.3.2.19
   [protein]-L-lysine + ATP + ubiquitin → [protein]-N-ubiquityllysine + AMP + PPi  (cytosol)
   Genes: UBE2U

20538. MAR09491_EXP_139, EC 6.3.2.19
   [protein]-L-lysine + ATP + ubiquitin → [protein]-N-ubiquityllysine + AMP + PPi  (cytosol)
   Genes: UBE2N

20539. MAR09491_EXP_14, EC 6.3.2.19
   [protein]-L-lysine + ATP + ubiquitin → [protein]-N-ubiquityllysine + AMP + PPi  (cytosol)
   Genes: NEDD4L

20540. MAR09491_EXP_140, EC 6.3.2.19
   [protein]-L-lysine + ATP + ubiquitin → [protein]-N-ubiquityllysine + AMP + PPi  (cytosol)
   Genes: MKRN3

20541. MAR09491_EXP_141, EC 6.3.2.19
   [protein]-L-lysine + ATP + ubiquitin → [protein]-N-ubiquityllysine + AMP + PPi  (cytosol)
   Genes: ZNRF2

20542. MAR09491_EXP_142, EC 6.3.2.19
   [protein]-L-lysine + ATP + ubiquitin → [protein]-N-ubiquityllysine + AMP + PPi  (cytosol)
   Genes: RNF182

20543. MAR09491_EXP_143, EC 6.3.2.19
   [protein]-L-lysine + ATP + ubiquitin → [protein]-N-ubiquityllysine + AMP + PPi  (cytosol)
   Genes: PJA1

20544. MAR09491_EXP_144, EC 6.3.2.19
   [protein]-L-lysine + ATP + ubiquitin → [protein]-N-ubiquityllysine + AMP + PPi  (cytosol)
   Genes: SIAH2

20545. MAR09491_EXP_145, EC 6.3.2.19
   [protein]-L-lysine + ATP + ubiquitin → [protein]-N-ubiquityllysine + AMP + PPi  (cytosol)
   Genes: RNF41

20546. MAR09491_EXP_146, EC 6.3.2.19
   [protein]-L-lysine + ATP + ubiquitin → [protein]-N-ubiquityllysine + AMP + PPi  (cytosol)
   Genes: UBA7

20547. MAR09491_EXP_147, EC 6.3.2.19
   [protein]-L-lysine + ATP + ubiquitin → [protein]-N-ubiquityllysine + AMP + PPi  (cytosol)
   Genes: UBE2E2

20548. MAR09491_EXP_148, EC 6.3.2.19
   [protein]-L-lysine + ATP + ubiquitin → [protein]-N-ubiquityllysine + AMP + PPi  (cytosol)
   Genes: TTC3

20549. MAR09491_EXP_149, EC 6.3.2.19
   [protein]-L-lysine + ATP + ubiquitin → [protein]-N-ubiquityllysine + AMP + PPi  (cytosol)
   Genes: MARCHF11

20550. MAR09491_EXP_15, EC 6.3.2.19
   [protein]-L-lysine + ATP + ubiquitin → [protein]-N-ubiquityllysine + AMP + PPi  (cytosol)
   Genes: NEDD4

20551. MAR09491_EXP_150, EC 6.3.2.19
   [protein]-L-lysine + ATP + ubiquitin → [protein]-N-ubiquityllysine + AMP + PPi  (cytosol)
   Genes: UBE2F

20552. MAR09491_EXP_151, EC 6.3.2.19
   [protein]-L-lysine + ATP + ubiquitin → [protein]-N-ubiquityllysine + AMP + PPi  (cytosol)
   Genes: UBE2G2

20553. MAR09491_EXP_152, EC 6.3.2.19
   [protein]-L-lysine + ATP + ubiquitin → [protein]-N-ubiquityllysine + AMP + PPi  (cytosol)
   Genes: PRKN

20554. MAR09491_EXP_153, EC 6.3.2.19
   [protein]-L-lysine + ATP + ubiquitin → [protein]-N-ubiquityllysine + AMP + PPi  (cytosol)
   Genes: UBE2L3

20555. MAR09491_EXP_154, EC 6.3.2.19
   [protein]-L-lysine + ATP + ubiquitin → [protein]-N-ubiquityllysine + AMP + PPi  (cytosol)
   Genes: ZNRF1

20556. MAR09491_EXP_155, EC 6.3.2.19
   [protein]-L-lysine + ATP + ubiquitin → [protein]-N-ubiquityllysine + AMP + PPi  (cytosol)
   Genes: UBE2H

20557. MAR09491_EXP_156, EC 6.3.2.19
   [protein]-L-lysine + ATP + ubiquitin → [protein]-N-ubiquityllysine + AMP + PPi  (cytosol)
   Genes: NHLRC1

20558. MAR09491_EXP_157, EC 6.3.2.19
   [protein]-L-lysine + ATP + ubiquitin → [protein]-N-ubiquityllysine + AMP + PPi  (cytosol)
   Genes: RNF133

20559. MAR09491_EXP_158, EC 6.3.2.19
   [protein]-L-lysine + ATP + ubiquitin → [protein]-N-ubiquityllysine + AMP + PPi  (cytosol)
   Genes: SIAH1

20560. MAR09491_EXP_159, EC 6.3.2.19
   [protein]-L-lysine + ATP + ubiquitin → [protein]-N-ubiquityllysine + AMP + PPi  (cytosol)
   Genes: TRIM33

20561. MAR09491_EXP_16, EC 6.3.2.19
   [protein]-L-lysine + ATP + ubiquitin → [protein]-N-ubiquityllysine + AMP + PPi  (cytosol)
   Genes: RNF126

20562. MAR09491_EXP_160, EC 6.3.2.19
   [protein]-L-lysine + ATP + ubiquitin → [protein]-N-ubiquityllysine + AMP + PPi  (cytosol)
   Genes: MIB2

20563. MAR09491_EXP_161, EC 6.3.2.19
   [protein]-L-lysine + ATP + ubiquitin → [protein]-N-ubiquityllysine + AMP + PPi  (cytosol)
   Genes: TOPORS

20564. MAR09491_EXP_162, EC 6.3.2.19
   [protein]-L-lysine + ATP + ubiquitin → [protein]-N-ubiquityllysine + AMP + PPi  (cytosol)
   Genes: MARCHF5

20565. MAR09491_EXP_163, EC 6.3.2.19
   [protein]-L-lysine + ATP + ubiquitin → [protein]-N-ubiquityllysine + AMP + PPi  (cytosol)
   Genes: WWP2

20566. MAR09491_EXP_164, EC 6.3.2.19
   [protein]-L-lysine + ATP + ubiquitin → [protein]-N-ubiquityllysine + AMP + PPi  (cytosol)
   Genes: SMURF1

20567. MAR09491_EXP_165, EC 6.3.2.19
   [protein]-L-lysine + ATP + ubiquitin → [protein]-N-ubiquityllysine + AMP + PPi  (cytosol)
   Genes: UBE2J1

20568. Ubiquitin-C-terminal-thiolester hydrolase, EC 3.1.2.15
   H2O + ubiquitin C terminal thiolester → H+ + thiol + ubiquitin  (cytosol)
   Genes: USP14

20569. MAR09491_EXP_166, EC 6.3.2.19
   [protein]-L-lysine + ATP + ubiquitin → [protein]-N-ubiquityllysine + AMP + PPi  (cytosol)
   Genes: DZIP3

20570. MAR09491_EXP_167, EC 6.3.2.19
   [protein]-L-lysine + ATP + ubiquitin → [protein]-N-ubiquityllysine + AMP + PPi  (cytosol)
   Genes: PJA2

20571. MAR09491_EXP_168, EC 6.3.2.19
   [protein]-L-lysine + ATP + ubiquitin → [protein]-N-ubiquityllysine + AMP + PPi  (cytosol)
   Genes: RNF5

20572. MAR09491_EXP_169, EC 6.3.2.19
   [protein]-L-lysine + ATP + ubiquitin → [protein]-N-ubiquityllysine + AMP + PPi  (cytosol)
   Genes: NEURL1B

20573. MAR09491_EXP_17, EC 6.3.2.19
   [protein]-L-lysine + ATP + ubiquitin → [protein]-N-ubiquityllysine + AMP + PPi  (cytosol)
   Genes: RAD18

20574. MAR09491_EXP_170, EC 6.3.2.19
   [protein]-L-lysine + ATP + ubiquitin → [protein]-N-ubiquityllysine + AMP + PPi  (cytosol)
   Genes: UBE2QL1

20575. MAR09491_EXP_171, EC 6.3.2.19
   [protein]-L-lysine + ATP + ubiquitin → [protein]-N-ubiquityllysine + AMP + PPi  (cytosol)
   Genes: RNF103

20576. MAR09491_EXP_172, EC 6.3.2.19
   [protein]-L-lysine + ATP + ubiquitin → [protein]-N-ubiquityllysine + AMP + PPi  (cytosol)
   Genes: RNF115

20577. MAR09491_EXP_173, EC 6.3.2.19
   [protein]-L-lysine + ATP + ubiquitin → [protein]-N-ubiquityllysine + AMP + PPi  (cytosol)
   Genes: UHRF1

20578. MAR09491_EXP_18, EC 6.3.2.19
   [protein]-L-lysine + ATP + ubiquitin → [protein]-N-ubiquityllysine + AMP + PPi  (cytosol)
   Genes: HLTF

20579. MAR09491_EXP_19, EC 6.3.2.19
   [protein]-L-lysine + ATP + ubiquitin → [protein]-N-ubiquityllysine + AMP + PPi  (cytosol)
   Genes: UBE2D1

20580. MAR09491_EXP_2, EC 6.3.2.19
   [protein]-L-lysine + ATP + ubiquitin → [protein]-N-ubiquityllysine + AMP + PPi  (cytosol)
   Genes: UBA2 and SAE1

20581. MAR09491_EXP_20, EC 6.3.2.19
   [protein]-L-lysine + ATP + ubiquitin → [protein]-N-ubiquityllysine + AMP + PPi  (cytosol)
   Genes: CHFR

20582. MAR09491_EXP_21, EC 6.3.2.19
   [protein]-L-lysine + ATP + ubiquitin → [protein]-N-ubiquityllysine + AMP + PPi  (cytosol)
   Genes: MKRN2

20583. MAR09491_EXP_22, EC 6.3.2.19
   [protein]-L-lysine + ATP + ubiquitin → [protein]-N-ubiquityllysine + AMP + PPi  (cytosol)
   Genes: UBE2T

20584. MAR09491_EXP_23, EC 6.3.2.19
   [protein]-L-lysine + ATP + ubiquitin → [protein]-N-ubiquityllysine + AMP + PPi  (cytosol)
   Genes: UBE2A

20585. MAR09491_EXP_24, EC 6.3.2.19
   [protein]-L-lysine + ATP + ubiquitin → [protein]-N-ubiquityllysine + AMP + PPi  (cytosol)
   Genes: UBE2K

20586. MAR09491_EXP_25, EC 6.3.2.19
   [protein]-L-lysine + ATP + ubiquitin → [protein]-N-ubiquityllysine + AMP + PPi  (cytosol)
   Genes: ITCH

20587. MAR09491_EXP_26, EC 6.3.2.19
   [protein]-L-lysine + ATP + ubiquitin → [protein]-N-ubiquityllysine + AMP + PPi  (cytosol)
   Genes: UBE2D4

20588. MAR09491_EXP_27, EC 6.3.2.19
   [protein]-L-lysine + ATP + ubiquitin → [protein]-N-ubiquityllysine + AMP + PPi  (cytosol)
   Genes: CNOT4

20589. MAR09491_EXP_28, EC 6.3.2.19
   [protein]-L-lysine + ATP + ubiquitin → [protein]-N-ubiquityllysine + AMP + PPi  (cytosol)
   Genes: RNF13

20590. MAR09491_EXP_29, EC 6.3.2.19
   [protein]-L-lysine + ATP + ubiquitin → [protein]-N-ubiquityllysine + AMP + PPi  (cytosol)
   Genes: HACE1

20591. MAR09491_EXP_3, EC 6.3.2.19
   [protein]-L-lysine + ATP + ubiquitin → [protein]-N-ubiquityllysine + AMP + PPi  (cytosol)
   Genes: RNF2 and RING1

20592. MAR09491_EXP_30, EC 6.3.2.19
   [protein]-L-lysine + ATP + ubiquitin → [protein]-N-ubiquityllysine + AMP + PPi  (cytosol)
   Genes: HUWE1

20593. MAR09491_EXP_31, EC 6.3.2.19
   [protein]-L-lysine + ATP + ubiquitin → [protein]-N-ubiquityllysine + AMP + PPi  (cytosol)
   Genes: BRAP

20594. MAR09491_EXP_32, EC 6.3.2.19
   [protein]-L-lysine + ATP + ubiquitin → [protein]-N-ubiquityllysine + AMP + PPi  (cytosol)
   Genes: MUL1

20595. MAR09491_EXP_33, EC 6.3.2.19
   [protein]-L-lysine + ATP + ubiquitin → [protein]-N-ubiquityllysine + AMP + PPi  (cytosol)
   Genes: RNF31

20596. MAR09491_EXP_34, EC 6.3.2.19
   [protein]-L-lysine + ATP + ubiquitin → [protein]-N-ubiquityllysine + AMP + PPi  (cytosol)
   Genes: HECTD1

20597. MAR09491_EXP_35, EC 6.3.2.19
   [protein]-L-lysine + ATP + ubiquitin → [protein]-N-ubiquityllysine + AMP + PPi  (cytosol)
   Genes: MARCHF2

20598. MAR09491_EXP_36, EC 6.3.2.19
   [protein]-L-lysine + ATP + ubiquitin → [protein]-N-ubiquityllysine + AMP + PPi  (cytosol)
   Genes: CDC34

20599. MAR09491_EXP_37, EC 6.3.2.19
   [protein]-L-lysine + ATP + ubiquitin → [protein]-N-ubiquityllysine + AMP + PPi  (cytosol)
   Genes: CCNB1IP1

20600. MAR09491_EXP_38, EC 6.3.2.19
   [protein]-L-lysine + ATP + ubiquitin → [protein]-N-ubiquityllysine + AMP + PPi  (cytosol)
   Genes: RNF125

20601. MAR09491_EXP_39, EC 6.3.2.19
   [protein]-L-lysine + ATP + ubiquitin → [protein]-N-ubiquityllysine + AMP + PPi  (cytosol)
   Genes: MIB1

20602. MAR09491_EXP_4, EC 6.3.2.19
   [protein]-L-lysine + ATP + ubiquitin → [protein]-N-ubiquityllysine + AMP + PPi  (cytosol)
   Genes: HECW1

20603. MAR09491_EXP_40, EC 6.3.2.19
   [protein]-L-lysine + ATP + ubiquitin → [protein]-N-ubiquityllysine + AMP + PPi  (cytosol)
   Genes: MID1

20604. MAR09491_EXP_41, EC 6.3.2.19
   [protein]-L-lysine + ATP + ubiquitin → [protein]-N-ubiquityllysine + AMP + PPi  (cytosol)
   Genes: MGRN1

20605. MAR09491_EXP_42, EC 6.3.2.19
   [protein]-L-lysine + ATP + ubiquitin → [protein]-N-ubiquityllysine + AMP + PPi  (cytosol)
   Genes: STUB1

20606. MAR09491_EXP_43, EC 6.3.2.19
   [protein]-L-lysine + ATP + ubiquitin → [protein]-N-ubiquityllysine + AMP + PPi  (cytosol)
   Genes: UBE2I

20607. MAR09491_EXP_44, EC 6.3.2.19
   [protein]-L-lysine + ATP + ubiquitin → [protein]-N-ubiquityllysine + AMP + PPi  (cytosol)
   Genes: HERC1

20608. MAR09491_EXP_45, EC 6.3.2.19
   [protein]-L-lysine + ATP + ubiquitin → [protein]-N-ubiquityllysine + AMP + PPi  (cytosol)
   Genes: UBE2W

20609. MAR09491_EXP_46, EC 6.3.2.19
   [protein]-L-lysine + ATP + ubiquitin → [protein]-N-ubiquityllysine + AMP + PPi  (cytosol)
   Genes: UBR5

20610. MAR09491_EXP_47, EC 6.3.2.19
   [protein]-L-lysine + ATP + ubiquitin → [protein]-N-ubiquityllysine + AMP + PPi  (cytosol)
   Genes: CBLL1

20611. MAR09491_EXP_48, EC 6.3.2.19
   [protein]-L-lysine + ATP + ubiquitin → [protein]-N-ubiquityllysine + AMP + PPi  (cytosol)
   Genes: NRF1

20612. MAR09491_EXP_49, EC 6.3.2.19
   [protein]-L-lysine + ATP + ubiquitin → [protein]-N-ubiquityllysine + AMP + PPi  (cytosol)
   Genes: UBE2R2

20613. MAR09491_EXP_5, EC 6.3.2.19
   [protein]-L-lysine + ATP + ubiquitin → [protein]-N-ubiquityllysine + AMP + PPi  (cytosol)
   Genes: MYCBP2

20614. MAR09491_EXP_50, EC 6.3.2.19
   [protein]-L-lysine + ATP + ubiquitin → [protein]-N-ubiquityllysine + AMP + PPi  (cytosol)
   Genes: NEURL1

20615. MAR09491_EXP_51, EC 6.3.2.19
   [protein]-L-lysine + ATP + ubiquitin → [protein]-N-ubiquityllysine + AMP + PPi  (cytosol)
   Genes: UBE2S

20616. MAR09491_EXP_52, EC 6.3.2.19
   [protein]-L-lysine + ATP + ubiquitin → [protein]-N-ubiquityllysine + AMP + PPi  (cytosol)
   Genes: RNF167

20617. MAR09491_EXP_53, EC 6.3.2.19
   [protein]-L-lysine + ATP + ubiquitin → [protein]-N-ubiquityllysine + AMP + PPi  (cytosol)
   Genes: SMURF2

20618. MAR09491_EXP_54, EC 6.3.2.19
   [protein]-L-lysine + ATP + ubiquitin → [protein]-N-ubiquityllysine + AMP + PPi  (cytosol)
   Genes: UBE2D3

20619. Ubiquitin-C-terminal-thiolester hydrolase, EC 3.1.2.15
   H2O + ubiquitin C terminal thiolester → H+ + thiol + ubiquitin  (cytosol)
   Genes: USP11

20620. MAR09491_EXP_55, EC 6.3.2.19
   [protein]-L-lysine + ATP + ubiquitin → [protein]-N-ubiquityllysine + AMP + PPi  (cytosol)
   Genes: UBE4A

20621. MAR09491_EXP_56, EC 6.3.2.19
   [protein]-L-lysine + ATP + ubiquitin → [protein]-N-ubiquityllysine + AMP + PPi  (cytosol)
   Genes: CBL

20622. MAR09491_EXP_57, EC 6.3.2.19
   [protein]-L-lysine + ATP + ubiquitin → [protein]-N-ubiquityllysine + AMP + PPi  (cytosol)
   Genes: RNF8

20623. MAR09491_EXP_58, EC 6.3.2.19
   [protein]-L-lysine + ATP + ubiquitin → [protein]-N-ubiquityllysine + AMP + PPi  (cytosol)
   Genes: RNF130

20624. MAR09491_EXP_59, EC 6.3.2.19
   [protein]-L-lysine + ATP + ubiquitin → [protein]-N-ubiquityllysine + AMP + PPi  (cytosol)
   Genes: UBE3A

20625. MAR09491_EXP_6, EC 6.3.2.19
   [protein]-L-lysine + ATP + ubiquitin → [protein]-N-ubiquityllysine + AMP + PPi  (cytosol)
   Genes: MYLIP

20626. MAR09491_EXP_60, EC 6.3.2.19
   [protein]-L-lysine + ATP + ubiquitin → [protein]-N-ubiquityllysine + AMP + PPi  (cytosol)
   Genes: CBLB

20627. MAR09491_EXP_61, EC 6.3.2.19
   [protein]-L-lysine + ATP + ubiquitin → [protein]-N-ubiquityllysine + AMP + PPi  (cytosol)
   Genes: FANCL

20628. MAR09491_EXP_62, EC 6.3.2.19
   [protein]-L-lysine + ATP + ubiquitin → [protein]-N-ubiquityllysine + AMP + PPi  (cytosol)
   Genes: BIRC6

20629. MAR09491_EXP_63, EC 6.3.2.19
   [protein]-L-lysine + ATP + ubiquitin → [protein]-N-ubiquityllysine + AMP + PPi  (cytosol)
   Genes: RNF19B

20630. MAR09491_EXP_64, EC 6.3.2.19
   [protein]-L-lysine + ATP + ubiquitin → [protein]-N-ubiquityllysine + AMP + PPi  (cytosol)
   Genes: RNF146

20631. MAR09491_EXP_65, EC 6.3.2.19
   [protein]-L-lysine + ATP + ubiquitin → [protein]-N-ubiquityllysine + AMP + PPi  (cytosol)
   Genes: UBE2B

20632. MAR09491_EXP_66, EC 6.3.2.19
   [protein]-L-lysine + ATP + ubiquitin → [protein]-N-ubiquityllysine + AMP + PPi  (cytosol)
   Genes: TRIM32

20633. MAR09491_EXP_67, EC 6.3.2.19
   [protein]-L-lysine + ATP + ubiquitin → [protein]-N-ubiquityllysine + AMP + PPi  (cytosol)
   Genes: RBBP6

20634. MAR09491_EXP_68, EC 6.3.2.19
   [protein]-L-lysine + ATP + ubiquitin → [protein]-N-ubiquityllysine + AMP + PPi  (cytosol)
   Genes: WWP1

20635. MAR09491_EXP_69, EC 6.3.2.19
   [protein]-L-lysine + ATP + ubiquitin → [protein]-N-ubiquityllysine + AMP + PPi  (cytosol)
   Genes: HECTD3

20636. MAR09491_EXP_7, EC 6.3.2.19
   [protein]-L-lysine + ATP + ubiquitin → [protein]-N-ubiquityllysine + AMP + PPi  (cytosol)
   Genes: UBE3C

20637. MAR09491_EXP_70, EC 6.3.2.19
   [protein]-L-lysine + ATP + ubiquitin → [protein]-N-ubiquityllysine + AMP + PPi  (cytosol)
   Genes: UBR4

20638. MAR09491_EXP_71, EC 6.3.2.19
   [protein]-L-lysine + ATP + ubiquitin → [protein]-N-ubiquityllysine + AMP + PPi  (cytosol)
   Genes: HERC2

20639. MAR09491_EXP_72, EC 6.3.2.19
   [protein]-L-lysine + ATP + ubiquitin → [protein]-N-ubiquityllysine + AMP + PPi  (cytosol)
   Genes: UBE2M

20640. MAR09491_EXP_73, EC 6.3.2.19
   [protein]-L-lysine + ATP + ubiquitin → [protein]-N-ubiquityllysine + AMP + PPi  (cytosol)
   Genes: UBE4B

20641. MAR09491_EXP_74, EC 6.3.2.19
   [protein]-L-lysine + ATP + ubiquitin → [protein]-N-ubiquityllysine + AMP + PPi  (cytosol)
   Genes: UBA1

20642. MAR09491_EXP_75, EC 6.3.2.19
   [protein]-L-lysine + ATP + ubiquitin → [protein]-N-ubiquityllysine + AMP + PPi  (cytosol)
   Genes: UBE2D2

20643. MAR09491_EXP_76, EC 6.3.2.19
   [protein]-L-lysine + ATP + ubiquitin → [protein]-N-ubiquityllysine + AMP + PPi  (cytosol)
   Genes: TRAF7

20644. MAR09491_EXP_77, EC 6.3.2.19
   [protein]-L-lysine + ATP + ubiquitin → [protein]-N-ubiquityllysine + AMP + PPi  (cytosol)
   Genes: TRIM5

20645. MAR09491_EXP_78, EC 6.3.2.19
   [protein]-L-lysine + ATP + ubiquitin → [protein]-N-ubiquityllysine + AMP + PPi  (cytosol)
   Genes: UBE2G1

20646. MAR09491_EXP_79, EC 6.3.2.19
   [protein]-L-lysine + ATP + ubiquitin → [protein]-N-ubiquityllysine + AMP + PPi  (cytosol)
   Genes: RNF128

20647. MAR09491_EXP_8, EC 6.3.2.19
   [protein]-L-lysine + ATP + ubiquitin → [protein]-N-ubiquityllysine + AMP + PPi  (cytosol)
   Genes: RNF216

20648. MAR09491_EXP_80, EC 6.3.2.19
   [protein]-L-lysine + ATP + ubiquitin → [protein]-N-ubiquityllysine + AMP + PPi  (cytosol)
   Genes: MKRN1

20649. MAR09491_EXP_81, EC 6.3.2.19
   [protein]-L-lysine + ATP + ubiquitin → [protein]-N-ubiquityllysine + AMP + PPi  (cytosol)
   Genes: RNF138

20650. MAR09491_EXP_82, EC 6.3.2.19
   [protein]-L-lysine + ATP + ubiquitin → [protein]-N-ubiquityllysine + AMP + PPi  (cytosol)
   Genes: MDM2

20651. MAR09491_EXP_83, EC 6.3.2.19
   [protein]-L-lysine + ATP + ubiquitin → [protein]-N-ubiquityllysine + AMP + PPi  (cytosol)
   Genes: MARCHF7

20652. MAR09491_EXP_84, EC 6.3.2.19
   [protein]-L-lysine + ATP + ubiquitin → [protein]-N-ubiquityllysine + AMP + PPi  (cytosol)
   Genes: RNF144B

20653. MAR09491_EXP_85, EC 6.3.2.19
   [protein]-L-lysine + ATP + ubiquitin → [protein]-N-ubiquityllysine + AMP + PPi  (cytosol)
   Genes: BARD1

20654. MAR09491_EXP_86, EC 6.3.2.19
   [protein]-L-lysine + ATP + ubiquitin → [protein]-N-ubiquityllysine + AMP + PPi  (cytosol)
   Genes: HECW2

20655. MAR09491_EXP_87, EC 6.3.2.19
   [protein]-L-lysine + ATP + ubiquitin → [protein]-N-ubiquityllysine + AMP + PPi  (cytosol)
   Genes: HERC3

20656. MAR09491_EXP_88, EC 6.3.2.19
   [protein]-L-lysine + ATP + ubiquitin → [protein]-N-ubiquityllysine + AMP + PPi  (cytosol)
   Genes: RNF185

20657. MAR09491_EXP_89, EC 6.3.2.19
   [protein]-L-lysine + ATP + ubiquitin → [protein]-N-ubiquityllysine + AMP + PPi  (cytosol)
   Genes: MARCHF9

20658. MAR09491_EXP_9, EC 6.3.2.19
   [protein]-L-lysine + ATP + ubiquitin → [protein]-N-ubiquityllysine + AMP + PPi  (cytosol)
   Genes: UBR7

20659. MAR09491_EXP_90, EC 6.3.2.19
   [protein]-L-lysine + ATP + ubiquitin → [protein]-N-ubiquityllysine + AMP + PPi  (cytosol)
   Genes: UBE2Q2

20660. MAR09491_EXP_91, EC 6.3.2.19
   [protein]-L-lysine + ATP + ubiquitin → [protein]-N-ubiquityllysine + AMP + PPi  (cytosol)
   Genes: CBLC

20661. MAR09491_EXP_92, EC 6.3.2.19
   [protein]-L-lysine + ATP + ubiquitin → [protein]-N-ubiquityllysine + AMP + PPi  (cytosol)
   Genes: COP1

20662. MAR09491_EXP_93, EC 6.3.2.19
   [protein]-L-lysine + ATP + ubiquitin → [protein]-N-ubiquityllysine + AMP + PPi  (cytosol)
   Genes: UBR3

20663. MAR09491_EXP_94, EC 6.3.2.19
   [protein]-L-lysine + ATP + ubiquitin → [protein]-N-ubiquityllysine + AMP + PPi  (cytosol)
   Genes: MARCHF4

20664. MAR09491_EXP_95, EC 6.3.2.19
   [protein]-L-lysine + ATP + ubiquitin → [protein]-N-ubiquityllysine + AMP + PPi  (cytosol)
   Genes: UBA3

20665. MAR09491_EXP_96, EC 6.3.2.19
   [protein]-L-lysine + ATP + ubiquitin → [protein]-N-ubiquityllysine + AMP + PPi  (cytosol)
   Genes: MARCHF1

20666. MAR09491_EXP_97, EC 6.3.2.19
   [protein]-L-lysine + ATP + ubiquitin → [protein]-N-ubiquityllysine + AMP + PPi  (cytosol)
   Genes: MARCHF6

20667. MAR09491_EXP_98, EC 6.3.2.19
   [protein]-L-lysine + ATP + ubiquitin → [protein]-N-ubiquityllysine + AMP + PPi  (cytosol)
   Genes: RNF217

20668. MAR09491_EXP_99, EC 6.3.2.19
   [protein]-L-lysine + ATP + ubiquitin → [protein]-N-ubiquityllysine + AMP + PPi  (cytosol)
   Genes: SHPRH

20669. Ubiquitin-C-terminal-thiolester hydrolase, EC 3.1.2.15
   H2O + ubiquitin C terminal thiolester → H+ + thiol + ubiquitin  (cytosol)
   Genes: USP10

20670. Ubiquitin-C-terminal-thiolester hydrolase, EC 3.1.2.15
   H2O + ubiquitin C terminal thiolester → H+ + thiol + ubiquitin  (cytosol)
   Genes: USP31

20671. Ubiquitin-C-terminal-thiolester hydrolase, EC 3.1.2.15
   H2O + ubiquitin C terminal thiolester → H+ + thiol + ubiquitin  (cytosol)
   Genes: USP42